One subsystem of AGORA2 Campylobacter coli 2680, a genome-scale metabolic model of Campylobacter coli 2680, version 2.01: 8 reactions and 9 genes.

- Formate + NAD+ → CO2 + NADH in the cytosol. Formate Dehydrogenase (EC 1.2.1.2), encoded by CCO111_RS04075.
- Formamide ⇌ hydrogen cyanide + H2O in the cytosol. Formamide hydro-lyase, encoded by CCO111_RS05080 or CCO111_RS05075.
- glycolaldehyde + H2O + NAD+ ⇌ glycolate + 2 H+ + NADH in the cytosol. Glycolaldehyde dehydrogenase (EC 1.2.1.21), encoded by CCO111_RS05110.
- glycolate + O2 → glyoxylate + Hydrogen peroxide in the cytosol. Glycolate oxidase (EC 1.1.3.15), encoded by CCO111_RS02350.
- glyoxylate + H2O + NAD+ → 2 H+ + NADH + oxalate(2-) in the cytosol. Glyoxylate Oxidase, encoded by aldA.
- CoA + glyoxylate + NADP+ ⇌ NADPH + oxalyl-CoA in the cytosol. Glyoxylate:NADP+ oxidoreductase (CoA-oxalylating), encoded by WP_002792047.1 or WP_002787701.1 or fdh3B.
- O2 + (S)-2-Hydroxy acid ⇌ 2-Oxocarboxylate + Hydrogen peroxide in the cytosol. (S)-2-Hydroxy-acid:oxygen 2-oxidoreductase, encoded by CCO111_RS02350.
- H+ + (S)-lactaldehyde + NADH ⇌ (S)-propane-1,2-diol + NAD+ in the cytosol. lacaldehyde reductase (S-propane-1,2-diol forming) (EC 1.1.1.77), no gene assigned.

Subsystem: Glyoxylate and dicarboxylate metabolism